Glycolysis / Gluconeogenesis in an organism or community that the file does not name
Subsystem of FNED7-bin-7 (celawson87/reverseEcology), a genome-scale metabolic model of an organism or community that the file does not name. It holds 6 reactions and 8 genes.
The model file names no subsystems; reactions are grouped by the subsystem or pathway that their identifiers have in BiGG, VMH, KEGG or MetaCyc, so a group may be only a fragment of its pathway.

- NAD + L-Lactate <-> NADH + Pyruvate + H+ in the cytosol. (S)-Lactate:NAD+ oxidoreductase (EC 1.1.1.27), encoded by FNED7-bin-7_CDS_671 or FNED7-bin-7_CDS_671.
- 2-Phospho-D-glycerate <-> 3-Phosphoglycerate in the cytosol. 2-Phospho-D-glycerate 2,3-phosphomutase (EC 5.4.2.1, 5.4.2.11, 5.4.2.12), encoded by FNED7-bin-7_CDS_653.
- NAD + Ethanol <-> NADH + H+ + Acetaldehyde in the cytosol. Ethanol:NAD+ oxidoreductase (EC 1.1.1.1, 1.1.1.71), encoded by FNED7-bin-7_CDS_427 or FNED7-bin-7_CDS_427.
- 2-Phospho-D-glycerate <-> H2O + Phosphoenolpyruvate in the cytosol. 2 phospho D glycerate hydro lyase phosphoenolpyruvate forming (EC 4.2.1.11), encoded by FNED7-bin-7_CDS_726.
- ATP + CoA + Acetate <-> PPi + AMP + Acetyl-CoA + H+ in the cytosol. Acetate:CoA ligase (AMP-forming) (EC 6.2.1.1), encoded by FNED7-bin-7_CDS_418 or FNED7-bin-7_CDS_663 or FNED7-bin-7_CDS_846.
- NADPH + H+ + 1,3-Bisphospho-D-glycerate -> NADP + Phosphate + Glyceraldehyde3-phosphate in the cytosol. D-Glyceraldehyde-3-phosphate:NADP+ oxidoreductase(phosphorylating) (EC 1.2.1.13, 1.2.1.59), encoded by FNED7-bin-7_CDS_517.

Genes: FNED7-bin-7_CDS_671, FNED7-bin-7_CDS_653, FNED7-bin-7_CDS_427, FNED7-bin-7_CDS_726, FNED7-bin-7_CDS_418, FNED7-bin-7_CDS_663, FNED7-bin-7_CDS_846, FNED7-bin-7_CDS_517